# Nucleotide metabolism - Aspergillus luchuensis
KEGG pathway aluc01232
Organism: Aspergillus luchuensis (Eukaryotes > Fungi > Ascomycetes > Eurotiomycetes)
Genes are placed on KEGG's reference pathway by orthology. The organism may not use every step.
Class: Pathway map

Deoxyribonucleotide biosynthesis, ADP/GDP/CDP/UDP => dATP/dGTP/dCTP/dUTP (module M00053, complete in this genome)
1) ADP => dADP. dADP + Thioredoxin disulfide + H2O <=> Thioredoxin + ADP (R02017, EC 1.17.4.1). Catalysed by ribonucleoside-diphosphate reductase subunit M1: RNR1 (AKAW2_51140A); ribonucleoside-diphosphate reductase subunit M2: RNR2 (AKAW2_41295S).
2) dADP <=> dATP. ATP + dADP <=> ADP + dATP (R01137, EC 2.7.4.6). Catalysed by nucleoside-diphosphate kinase: NDK1 (AKAW2_40593A).
3) New starting compound: GDP => dGDP. dGDP + Thioredoxin disulfide + H2O <=> GDP + Thioredoxin (R02019, EC 1.17.4.1). Catalysed by ribonucleoside-diphosphate reductase subunit M1: RNR1; ribonucleoside-diphosphate reductase subunit M2: RNR2.
4) dGDP <=> dGTP. ATP + dGDP <=> ADP + dGTP (R01857, EC 2.7.4.6). Catalysed by nucleoside-diphosphate kinase: NDK1.
5) New starting compound: CDP => dCDP. dCDP + Thioredoxin disulfide + H2O <=> Thioredoxin + CDP (R02024, EC 1.17.4.1). Catalysed by ribonucleoside-diphosphate reductase subunit M1: RNR1; ribonucleoside-diphosphate reductase subunit M2: RNR2.
6) dCDP <=> dCTP. ATP + dCDP <=> ADP + dCTP (R02326, EC 2.7.4.6). Catalysed by nucleoside-diphosphate kinase: NDK1.
7) New starting compound: UDP <=> dUDP. dUDP + Thioredoxin disulfide + H2O <=> Thioredoxin + UDP (R02018, EC 1.17.4.1). Catalysed by ribonucleoside-diphosphate reductase subunit M1: RNR1; ribonucleoside-diphosphate reductase subunit M2: RNR2.
8) dUDP <=> dUTP. ATP + dUDP <=> ADP + dUTP (R02331, EC 2.7.4.6). Catalysed by nucleoside-diphosphate kinase: NDK1.

Pyrimidine deoxyribonucleotide biosynthesis, UDP => dTTP (module M00938, complete in this genome)
1) UDP <=> dUDP. Reaction R02018 (RNR1, RNR2), as in step 7 of module M00053.
2) dUDP <=> dUTP. Reaction R02331 (NDK1), as in step 8 of module M00053.
3) dUTP => dUMP. dUTP + H2O <=> dUMP + Diphosphate (R02100, EC 3.6.1.23). Catalysed by dUTP diphosphatase: DUT1 (AKAW2_20621S), AKAW2_40554A.
4) dUMP => dTMP. dUMP + 5,10-Methylenetetrahydrofolate <=> Dihydrofolate + dTMP (R02101, EC 2.1.1.45). Catalysed by thymidylate synthase: TMP1 (AKAW2_40748A).
5) dTMP => dTDP. ATP + dTMP <=> ADP + dTDP (R02094, EC 2.7.4.9). Catalysed by dTMP kinase: CDC8 (AKAW2_40589A).
6) dTDP <=> dTTP. ATP + dTDP <=> ADP + dTTP (R02093, EC 2.7.4.6). Catalysed by nucleoside-diphosphate kinase: NDK1.

Adenine ribonucleotide degradation, AMP => Urate (module M00958, complete in this genome)
1) AMP => IMP. AMP + H2O <=> IMP + Ammonia (R00181, EC 3.5.4.6). Catalysed by AMP deaminase: AMD1 (AKAW2_51053S).
2) IMP => Inosine. IMP + H2O <=> Inosine + Orthophosphate (R01126, EC 3.1.3.99, 3.1.3.-). Catalysed by IMP and pyridine-specific 5'-nucleotidase: ISN1 (AKAW2_31395S).
3) From the substrate of step 1: AMP => Adenosine. Reaction R00183. No gene is listed for this step.
4) Adenosine => Inosine. Adenosine + H2O <=> Inosine + Ammonia (R01560, EC 3.5.4.4). Catalysed by adenosine deaminase: AKAW2_70251A; adenosine deaminase CECR1: AKAW2_51825A.
5) Inosine <=> Hypoxanthine. Inosine + Orthophosphate <=> Hypoxanthine + alpha-D-Ribose 1-phosphate (R01863, EC 2.4.2.1). Catalysed by purine-nucleoside phosphorylase: AKAW2_60691A.
6) Hypoxanthine => Xanthine. Hypoxanthine + NAD+ + H2O <=> Xanthine + NADH + H+ (R01768, EC 1.17.1.4). Catalysed by xanthine dehydrogenase/oxidase: AKAW2_10106S, AKAW2_51514S. Alternatively: Hypoxanthine + Oxygen + H2O <=> Xanthine + Hydrogen peroxide (R01769, EC 1.17.3.2). Catalysed by xanthine dehydrogenase/oxidase: AKAW2_10106S, AKAW2_51514S.
7) Xanthine => Urate. Xanthine + NAD+ + H2O <=> Urate + NADH + H+ (R02103, EC 1.17.1.4). Catalysed by xanthine dehydrogenase/oxidase: AKAW2_10106S, AKAW2_51514S. Alternatively: Xanthine + H2O + Oxygen <=> Urate + Hydrogen peroxide (R02107, EC 1.17.3.2). Catalysed by xanthine dehydrogenase/oxidase: AKAW2_10106S, AKAW2_51514S.

Adenine ribonucleotide biosynthesis, IMP => ADP,ATP (module M00049, complete in this genome)
1) IMP => N6-(1,2-Dicarboxyethyl)-AMP. GTP + IMP + L-Aspartate <=> GDP + Orthophosphate + N6-(1,2-Dicarboxyethyl)-AMP (R01135, EC 6.3.4.4). Catalysed by adenylosuccinate synthase: AKAW2_10248A.
2) N6-(1,2-Dicarboxyethyl)-AMP => AMP. N6-(1,2-Dicarboxyethyl)-AMP <=> Fumarate + AMP (R01083, EC 4.3.2.2). Catalysed by adenylosuccinate lyase: ADE13 (AKAW2_21280S).
3) AMP <=> ADP. ATP + AMP <=> 2 ADP (R00127, EC 2.7.4.3). Catalysed by adenylate kinase: ADK1 (AKAW2_11281S); adenylate kinase: FAP7 (AKAW2_70760A). Alternatively: Nucleoside triphosphate + AMP <=> NDP + ADP (R00333, EC 2.7.4.10). Catalysed by nucleoside-triphosphate--adenylate kinase: AKAW2_20601A.
4) ADP <=> ATP. ATP + NDP <=> ADP + Nucleoside triphosphate (R00331, EC 2.7.4.6). Catalysed by nucleoside-diphosphate kinase: NDK1.

Guanine ribonucleotide biosynthesis, IMP => GDP,GTP (module M00050, complete in this genome)
1) IMP => Xanthosine 5'-phosphate. IMP + NAD+ + H2O <=> Xanthosine 5'-phosphate + NADH + H+ (R01130, EC 1.1.1.205). Catalysed by IMP dehydrogenase: AKAW2_11452S.
2) Xanthosine 5'-phosphate => GMP. ATP + Xanthosine 5'-phosphate + Ammonia <=> AMP + Diphosphate + GMP (R01230, EC 6.3.5.2). Catalysed by GMP synthase (glutamine-hydrolysing): GUA1 (AKAW2_11217S). Alternatively: ATP + Xanthosine 5'-phosphate + L-Glutamine + H2O <=> AMP + Diphosphate + GMP + L-Glutamate (R01231, EC 6.3.5.2). Catalysed by GMP synthase (glutamine-hydrolysing): GUA1.
3) GMP <=> GDP. ATP + GMP <=> ADP + GDP (R00332, EC 2.7.4.8). Catalysed by guanylate kinase: GUK1 (AKAW2_30949A).
4) GDP <=> GTP. ATP + GDP <=> ADP + GTP (R00330, EC 2.7.4.6). Catalysed by nucleoside-diphosphate kinase: NDK1.

Pyrimidine ribonucleotide biosynthesis, UMP => UDP/UTP,CDP/CTP (module M00052, complete in this genome)
1) UMP <=> UDP. ATP + UMP <=> ADP + UDP (R00158, EC 2.7.4.14). Catalysed by UMP-CMP kinase: AKAW2_20159S.
2) UDP <=> UTP. ATP + UDP <=> ADP + UTP (R00156, EC 2.7.4.6). Catalysed by nucleoside-diphosphate kinase: NDK1.
3) UTP => CTP. ATP + UTP + Ammonia <=> ADP + Orthophosphate + CTP (R00571, EC 6.3.4.2). Catalysed by CTP synthase: PYR7 (AKAW2_10092A). Alternatively: ATP + UTP + L-Glutamine + H2O <=> ADP + Orthophosphate + CTP + L-Glutamate (R00573, EC 6.3.4.2). Catalysed by CTP synthase: PYR7.
4) CTP <=> CDP. ATP + CDP <=> ADP + CTP (R00570, EC 2.7.4.6). Catalysed by nucleoside-diphosphate kinase: NDK1.

Guanine ribonucleotide degradation, GMP => Urate (module M00959, partly present)
1) GMP => Guanosine. Reaction R01227. No gene is listed for this step.
2) Guanosine <=> Guanine. Guanosine + Orthophosphate <=> Guanine + alpha-D-Ribose 1-phosphate (R02147, EC 2.4.2.1). Catalysed by purine-nucleoside phosphorylase: AKAW2_60691A.
3) Guanine => Xanthine. Guanine + H2O <=> Xanthine + Ammonia (R01676, EC 3.5.4.3). Catalysed by guanine deaminase: AKAW2_40804A, AKAW2_80103S.
4) Xanthine => Urate. Reaction R02103 (AKAW2_10106S, AKAW2_51514S), as in step 7 of module M00958. Alternatively: Reaction R02107 (AKAW2_10106S, AKAW2_51514S), as in step 7 of module M00958.

Further reactions
  ADP => AMP. ADP + H2O <=> AMP + Orthophosphate (R00122, EC 3.6.1.5). Catalysed by Golgi apyrase: YND1 (AKAW2_40922A).
  Adenine <=> AMP. AMP + Diphosphate <=> Adenine + 5-Phospho-alpha-D-ribose 1-diphosphate (R00190, EC 2.4.2.7). Catalysed by adenine phosphoribosyltransferase: APT1 (AKAW2_80999S).
  Adenine => Hypoxanthine. Adenine + H2O <=> Hypoxanthine + Ammonia (R01244, EC 3.5.4.2). Catalysed by adenine deaminase: AAH1 (AKAW2_60874A).
  GDP => GMP. GDP + H2O <=> GMP + Orthophosphate (R00328, EC 3.6.1.5). Catalysed by Golgi apyrase: YND1.
  dGMP => Deoxyguanosine. dGMP + H2O <=> Deoxyguanosine + Orthophosphate (R01968, EC 3.1.3.89). Catalysed by 5'-deoxynucleotidase: AKAW2_21305A.
  Deoxyguanosine <=> Guanine. Deoxyguanosine + Orthophosphate <=> Guanine + 2-Deoxy-D-ribose 1-phosphate (R01969, EC 2.4.2.1). Catalysed by purine-nucleoside phosphorylase: AKAW2_60691A.
  dGMP <=> dGDP. ATP + dGMP <=> ADP + dGDP (R02090, EC 2.7.4.8). Catalysed by guanylate kinase: GUK1.
  CDP => CMP. CDP + H2O <=> CMP + Orthophosphate (R00514, EC 3.6.1.5). Catalysed by Golgi apyrase: YND1.
  Cytosine => Uracil. Cytosine + H2O <=> Uracil + Ammonia (R00974, EC 3.5.4.1). Catalysed by cytosine/creatinine deaminase: FCY1 (AKAW2_20567A).
  Uracil => UMP. UMP + Diphosphate <=> Uracil + 5-Phospho-alpha-D-ribose 1-diphosphate (R00966, EC 2.4.2.9). Catalysed by uracil phosphoribosyltransferase: AKAW2_60124S, AKAW2_61277S, FUR1_1 (AKAW2_61278A), FUR1_2 (AKAW2_70750A).
  Uridine => Uracil. Uridine + H2O <=> Uracil + D-Ribose (R01080, EC 3.2.2.3). Catalysed by uridine nucleosidase: URH1 (AKAW2_31162S).
  CMP <=> CDP. ATP + CMP <=> ADP + CDP (R00512, EC 2.7.4.14). Catalysed by UMP-CMP kinase: AKAW2_20159S.
  dCMP => dUMP. dCMP + H2O <=> dUMP + Ammonia (R01663, EC 3.5.4.12). Catalysed by dCMP deaminase: DCD1 (AKAW2_11246S).
  dUMP => dUDP. ATP + dUMP <=> ADP + dUDP (R02098, EC 2.7.4.9). Catalysed by dTMP kinase: CDC8.
  dUMP => Deoxyuridine. dUMP + H2O <=> Deoxyuridine + Orthophosphate (R02102, EC 3.1.3.89). Catalysed by 5'-deoxynucleotidase: AKAW2_21305A.
  dCMP => Deoxycytidine. dCMP + H2O <=> Deoxycytidine + Orthophosphate (R01664, EC 3.1.3.89). Catalysed by 5'-deoxynucleotidase: AKAW2_21305A.
  dCMP <=> dCDP. ATP + dCMP <=> ADP + dCDP (R01665, EC 2.7.4.14). Catalysed by UMP-CMP kinase: AKAW2_20159S.
  dTMP => Thymidine. dTMP + H2O <=> Thymidine + Orthophosphate (R01569, EC 3.1.3.89). Catalysed by 5'-deoxynucleotidase: AKAW2_21305A.
  dTDP => dTMP. dTDP + H2O <=> dTMP + Orthophosphate (R02092, EC 3.6.1.5). Catalysed by Golgi apyrase: YND1.
  dTTP => dTDP. dTTP + H2O <=> dTDP + Orthophosphate (R02095, EC 3.6.1.5). Catalysed by Golgi apyrase: YND1.
  dTTP => dTMP. dTTP + H2O <=> dTMP + Diphosphate (R11323, EC 3.6.1.-). Catalysed by nucleoside triphosphate pyrophosphatase: AKAW2_10246S.
  Adenosine <=> AMP. ATP + Adenosine <=> ADP + AMP (R00185, EC 2.7.1.20). Catalysed by adenosine kinase: ADO1 (AKAW2_70847S).
  Adenosine <=> Adenine. Adenosine + Orthophosphate <=> Adenine + alpha-D-Ribose 1-phosphate (R01561, EC 2.4.2.1). Catalysed by purine-nucleoside phosphorylase: AKAW2_60691A.
  Xanthosine <=> Xanthine. Xanthosine + Orthophosphate <=> Xanthine + alpha-D-Ribose 1-phosphate (R02297, EC 2.4.2.1). Catalysed by purine-nucleoside phosphorylase: AKAW2_60691A.
  ATP => ADP. ATP + H2O <=> ADP + Orthophosphate (R00086, EC 3.6.1.5). Catalysed by Golgi apyrase: YND1.
  GTP => GDP. GTP + H2O <=> GDP + Orthophosphate (R00335, EC 3.6.1.5). Catalysed by Golgi apyrase: YND1.
  UTP => UDP. UTP + H2O <=> UDP + Orthophosphate (R00159, EC 3.6.1.5). Catalysed by Golgi apyrase: YND1.
  UTP => UMP. UTP + H2O <=> UMP + Diphosphate (R00662, EC 3.6.1.-). Catalysed by nucleoside triphosphate pyrophosphatase: AKAW2_10246S.
  CTP => CMP. CTP + H2O <=> CMP + Diphosphate (R00515, EC 3.6.1.-). Catalysed by nucleoside triphosphate pyrophosphatase: AKAW2_10246S.
  CTP => CDP. CTP + H2O <=> CDP + Orthophosphate (R00569, EC 3.6.1.5). Catalysed by Golgi apyrase: YND1.
  XTP => Xanthosine 5'-phosphate. XTP + H2O <=> Xanthosine 5'-phosphate + Diphosphate (R02720, EC 3.6.1.66). Catalysed by XTP/dITP diphosphohydrolase: HAM1 (AKAW2_70759S).
  dIDP <=> dITP. ATP + dIDP <=> ADP + dITP (R03530, EC 2.7.4.6). Catalysed by nucleoside-diphosphate kinase: NDK1.
  dITP => 2'-Deoxyinosine 5'-phosphate. dITP + H2O <=> 2'-Deoxyinosine 5'-phosphate + Diphosphate (R03531, EC 3.6.1.66). Catalysed by XTP/dITP diphosphohydrolase: HAM1.
  2'-Deoxyinosine 5'-phosphate => Deoxyinosine. 2'-Deoxyinosine 5'-phosphate + H2O <=> Deoxyinosine + Orthophosphate (R12958, EC 3.1.3.89). Catalysed by 5'-deoxynucleotidase: AKAW2_21305A.
  Deoxyinosine <=> Hypoxanthine. Deoxyinosine + Orthophosphate <=> Hypoxanthine + 2-Deoxy-D-ribose 1-phosphate (R02748, EC 2.4.2.1). Catalysed by purine-nucleoside phosphorylase: AKAW2_60691A.
  ITP => IDP. ITP + H2O <=> IDP + Orthophosphate (R00719, EC 3.6.1.5). Catalysed by Golgi apyrase: YND1.
  IDP <=> ITP. ATP + IDP <=> ADP + ITP (R00722, EC 2.7.4.6). Catalysed by nucleoside-diphosphate kinase: NDK1.
  IDP => IMP. IDP + H2O <=> IMP + Orthophosphate (R00961, EC 3.6.1.5). Catalysed by Golgi apyrase: YND1.
  dAMP <=> dADP. ATP + dAMP <=> ADP + dADP (R01547, EC 2.7.4.3). Catalysed by adenylate kinase: ADK1; adenylate kinase: FAP7.
  dAMP => Deoxyadenosine. dAMP + H2O <=> Deoxyadenosine + Orthophosphate (R02088, EC 3.1.3.89). Catalysed by 5'-deoxynucleotidase: AKAW2_21305A.
  Deoxyadenosine => Deoxyinosine. Deoxyadenosine + H2O <=> Deoxyinosine + Ammonia (R02556, EC 3.5.4.4). Catalysed by adenosine deaminase: AKAW2_70251A; adenosine deaminase CECR1: AKAW2_51825A.
  Deoxyadenosine <=> Adenine. Deoxyadenosine + Orthophosphate <=> Adenine + 2-Deoxy-D-ribose 1-phosphate (R02557, EC 2.4.2.1). Catalysed by purine-nucleoside phosphorylase: AKAW2_60691A.

Modules complete in this genome
  Adenine ribonucleotide biosynthesis, IMP => ADP,ATP (M00049)
  Guanine ribonucleotide biosynthesis, IMP => GDP,GTP (M00050)
  Pyrimidine ribonucleotide biosynthesis, UMP => UDP/UTP,CDP/CTP (M00052)
  Deoxyribonucleotide biosynthesis, ADP/GDP/CDP/UDP => dATP/dGTP/dCTP/dUTP (M00053)
  Pyrimidine deoxyribonucleotide biosynthesis, UDP => dTTP (M00938)
  Adenine ribonucleotide degradation, AMP => Urate (M00958)
